beta-Lactam resistance - Mucilaginibacter sp. 21P
KEGG pathway mug01501
Organism: Mucilaginibacter sp. 21P (Prokaryotes > Bacteria > Bacteroidota > Mucilaginibacter)
Derived from the reference map by orthology, which does not show that the pathway is active here.
Only part of this genome's gene assignments is listed here.
Class: Human Diseases > Drug resistance: antimicrobial

[Interactions and regulation (reference wiring, genes placed by orthology)]
* bla inhibits beta-Lactam antibiotics.
* beta-Lactam antibiotics inhibits mrdA and the complex of INP83_00170 [acrB] group (INP83_00170 [acrB], INP83_02250 [acrB], INP83_02290 [acrB], INP83_13230 [acrB], INP83_14485 [acrB], INP83_16630 [acrB], INP83_17145 [acrB]) + INP83_00175 [acrA] group (INP83_00175 [acrA], INP83_02245 [acrA], INP83_02295 [acrA], INP83_13235 [acrA], INP83_14480 [acrA], INP83_16635 [acrA], INP83_17150 [acrA], INP83_18155 [acrA]) + INP83_00165 [tolC] group (INP83_00165 [tolC], INP83_01565 [tolC], INP83_02470 [tolC], INP83_05260 [tolC], INP83_12690 [tolC], INP83_14770 [tolC], INP83_15980 [tolC], INP83_17155 [tolC], INP83_13225 [oprM], INP83_14490 [oprM], INP83_18165 [oprM]).

[Genes]
* INP83_00175: efflux RND transporter periplasmic adaptor subunit [K03585]
* INP83_02245: efflux RND transporter periplasmic adaptor subunit [K03585]
* INP83_02295: efflux RND transporter periplasmic adaptor subunit [K03585]
* INP83_13235: efflux RND transporter periplasmic adaptor subunit [K03585]
* INP83_14480: efflux RND transporter periplasmic adaptor subunit [K03585]
* INP83_16635: efflux RND transporter periplasmic adaptor subunit [K03585]
* INP83_17150: efflux RND transporter periplasmic adaptor subunit [K03585]
* INP83_18155: efflux RND transporter periplasmic adaptor subunit [K03585]
* mrdA (INP83_19945): penicillin-binding protein 2 [K05515; EC 3.4.16.4]
* INP83_00165: TolC family protein [K12340]
* INP83_01565: TolC family protein [K12340]
* INP83_02470: TolC family protein [K12340]
* INP83_05260: TolC family protein [K12340]
* INP83_12690: TolC family protein [K12340]
* INP83_14770: TolC family protein [K12340]
* INP83_15980: TolC family protein [K12340]
* INP83_17155: TolC family protein [K12340]
* bla (INP83_10465): metallo-beta-lactamase class B [K17837; EC 3.5.2.6]
* INP83_00170: efflux RND transporter permease subunit [K18138]
* INP83_02250: efflux RND transporter permease subunit [K18138]
* INP83_02290: efflux RND transporter permease subunit [K18138]
* INP83_13230: efflux RND transporter permease subunit [K18138]
* INP83_14485: efflux RND transporter permease subunit [K18138]
* INP83_16630: efflux RND transporter permease subunit [K18138]
* INP83_17145: multidrug efflux RND transporter permease subunit [K18138]
* INP83_13225: efflux transporter outer membrane subunit [K18139]
* INP83_14490: efflux transporter outer membrane subunit [K18139]
* INP83_18165: efflux transporter outer membrane subunit [K18139]
